Organism: Mus musculus
Category: Metabolic
Propagated by homology from PW039397

## Description
A triglyceride (TG, triacylglycerol, TAG, or triacylglyceride) is an ester derived from glycerol and three fatty acids. Triglycerides are the main constituents of body fat in humans and other animals, as well as vegetable fat. They are also present in the blood to enable the bidirectional transference of adipose fat and blood glucose from the liver, and are a major component of human skin oils. (Wikipedia) De novo biosynthesis of triglycerides is also known as the phosphatidic acid pathway, and it is mainly associated with the liver and adipose tissue. All membrane-localized enzymes are coloured dark green in the image. First, dihydroxyacetone phosphate (or glycerone phosphate) from glycolysis is used by the cytosolic enzyme glycerol-3-phosphate dehydrogenase [NAD(+)] to synthesize sn-glycerol 3-phosphate. Second, the mitochondrial outer membrane enzyme glycerol-3-phosphate acyltransferase esterifies an acyl-group to the sn-1 position of sn-glycerol 3-phosphate to form 1-acyl-sn-glycerol 3-phosphate (lysophosphatidic acid or LPA). The next three steps are localized to the endoplasmic reticulum membrane. The enzyme 1-acyl-sn-glycerol-3-phosphate acyltransferase converts LPA into phosphatidic acid (1,2-diacyl-sn-glycerol 3-phosphate) by esterifying an acyl-group to the sn-2 position of the glycerol backbone. Next, magnesium-dependent phosphatidate phosphatase catalyzes the conversion of phosphatidic acid into diacylglycerol. Last, the enzyme diacylglycerol O-acyltransferase synthesizes triacylglycerol from diacylglycerol and a fatty acyl-CoA.

## Reactions among these elements
1. Dihydroxyacetone phosphate + NADH => Glycerol 3-phosphate + NAD; catalyst: Glycerol-3-phosphate dehydrogenase [NAD(+)], cytoplasmic (Gpd1)
2. Anteisoheneicosanoyl-CoA + Glycerol 3-phosphate => Coenzyme A + LysoPA(a-21:0/0:0); catalyst: Glycerol-3-phosphate acyltransferase (Gpam)
3. LysoPA(a-21:0/0:0) + Isopentadecanoyl-CoA => Coenzyme A + PA(a-21:0/i-15:0); catalyst: 1-Acyl-sn-glycerol-3-phosphate acyltransferase (Agpat2)
4. PA(a-21:0/i-15:0) + Water => DG(a-21:0/i-15:0/0:0) + Phosphate; catalyst: Phosphatidate phosphatase (Lpin1)
5. DG(a-21:0/i-15:0/0:0) + Isotetradecanoyl-CoA => TG(a-21:0/i-15:0/i-14:0) + Coenzyme A; catalyst: Diacylglycerol O-acyltransferase

## Proteins
Glycerol-3-phosphate dehydrogenase [NAD(+)], cytoplasmic (Gpd1, P13707)

## Metabolites
Anteisoheneicosanoyl-CoA; Coenzyme A; DG(a-21:0/i-15:0/0:0); Dihydroxyacetone phosphate; Glycerol 3-phosphate; Hydrogen Ion; Isopentadecanoyl-CoA; Isotetradecanoyl-CoA; LysoPA(a-21:0/0:0); NAD; NADH; PA(a-21:0/i-15:0); Phosphate; TG(a-21:0/i-15:0/i-14:0); Water

Pathway: De Novo Triacylglycerol Biosynthesis TG(a-21:0/i-15:0/i-14:0) (PW148196)